# Cardiolipin Biosynthesis CL(10:0/10:0/a-17:0/i-24:0) (SMP0597376)

Organism: Rattus norvegicus
Category: Metabolite Pathway / Metabolic
Propagated by homology from SMP0175655

## Summary
Cardiolipin (CL) is an important component of the inner mitochondrial membrane where it constitutes about 20% of the total lipid composition. It is essential for the optimal function of numerous enzymes that are involved in mitochondrial energy metabolism (Wikipedia). Cardiolipin biosynthesis occurs mainly in the mitochondria, but there also exists an alternative synthesis route for CDP-diacylglycerol that takes place in the endoplasmic reticulum. This second route may supplement this pathway. All membrane-localized enzymes are coloured dark green in the image. First, dihydroxyacetone phosphate (or glycerone phosphate) from glycolysis is used by the cytosolic enzyme glycerol-3-phosphate dehydrogenase [NAD(+)] to synthesize sn-glycerol 3-phosphate. Second, the mitochondrial outer membrane enzyme glycerol-3-phosphate acyltransferase esterifies an acyl-group to the sn-1 position of sn-glycerol 3-phosphate to form 1-acyl-sn-glycerol 3-phosphate (lysophosphatidic acid or LPA). Third, the enzyme 1-acyl-sn-glycerol-3-phosphate acyltransferase converts LPA into phosphatidic acid (PA or 1,2-diacyl-sn-glycerol 3-phosphate) by esterifying an acyl-group to the sn-2 position of the glycerol backbone. PA is then transferred to the inner mitochondrial membrane to continue cardiolipin synthesis. Fourth, magnesium-dependent phosphatidate cytidylyltransferase catalyzes the conversion of PA into CDP-diacylglycerol. Fifth, CDP-diacylglycerol--glycerol-3-phosphate 3-phosphatidyltransferase synthesizes phosphatidylglycerophosphate (PGP). Sixth, phosphatidylglycerophosphatase and protein-tyrosine phosphatase dephosphorylates PGP to form phosphatidylglycerol (PG). Last, cardiolipin synthase catalyzes the synthesis of cardiolipin by transferring a phosphatidyl group from a second CDP-diacylglycerol to PG. It requires a divalent metal cation cofactor.

## References
PMID 15057822, PMID 22673903, PMID 15489334, PMID 15632090